One subsystem of GCA_900106755.1 (dienerlab/2026_strain_course), a genome-scale metabolic model of an organism or community that the file does not name: 8 reactions and 7 genes.

1. hydrogen-carbonate:L-glutamine amido-ligase (ADP-forming, carbamate-phosphorylating), EC 6.3.5.5
   H2O + 2 ATP + L-Glutamine + H2CO3 => 2 H+ + 2 ADP + Phosphate + L-Glutamate + Carbamoylphosphate  (cytosol)
   Genes: (FNNN01000001_1_322 or FNNN01000005_1_133) and FNNN01000005_1_132

2. Carbamoyl-phosphate:L-aspartate carbamoyltransferase, EC 2.1.3.2
   Carbamoylphosphate + L-Aspartate <=> H+ + Phosphate + N-Carbamoyl-L-aspartate  (cytosol)
   Genes: FNNN01000012_1_39

3. (S)-Dihydroorotate amidohydrolase, EC 3.5.2.3
   H2O + S-Dihydroorotate <=> H+ + N-Carbamoyl-L-aspartate  (cytosol)

4. (S)-dihydroorotate:NAD+ oxidoreductase, EC 1.3.1.14
   NAD + S-Dihydroorotate => H+ + NADH + Orotate  (cytosol)
   Genes: FNNN01000011_1_82

5. Orotidine-5'-phosphate:diphosphate phospho-alpha-D-ribosyl-transferase, EC 2.4.2.10
   PRPP + Orotate => H+ + PPi + Orotidylic acid  (cytosol)
   Genes: FNNN01000009_1_7

6. orotidine-5'-phosphate carboxy-lyase (UMP-forming), EC 4.1.1.23
   H+ + Orotidylic acid => CO2 + UMP  (cytosol)
   Genes: FNNN01000028_1_7

7. rxn07456, EC 6.3.5.5
   2 ATP + H2CO3 + NH3 => 2 H+ + 2 ADP + Phosphate + Carbamoylphosphate  (cytosol)
   Genes: (FNNN01000001_1_322 or FNNN01000005_1_133) and FNNN01000005_1_132

8. 5-fluorouridine monophosphate:diphosphate phospho-alpha-D-ribosyl-transferase, EC 2.4.2.10
   PRPP + 5-FU => PPi + 5-Fluorouridine monophosphate  (cytosol)
   Genes: FNNN01000009_1_7

Genes: FNNN01000001_1_322, FNNN01000005_1_133, FNNN01000005_1_132, FNNN01000028_1_7, FNNN01000012_1_39, FNNN01000011_1_82, FNNN01000009_1_7

Subsystem: UMP biosynthesis III